A KEGG organism pathway
Organism: Klebsiella michiganensis HKOPL1 (Prokaryotes > Bacteria > Enterobacteria > Klebsiella)
Derived from the reference map by orthology, which does not show that the pathway is active here.

Interactions and regulation (reference wiring, genes placed by orthology)
  J415_13420 [ompF]/J415_21485 [ompF] activates beta-Lactam antibiotics.
  beta-Lactam antibiotics inhibits mrcA, J415_17315 [mrdA]/J415_23305 [mrdA], J415_13950 [ftsI]/J415_26820 [ftsI] and the complex of J415_17220 [acrB] group (J415_17220 [acrB], J415_23865 [acrB], J415_24605 [acrB], J415_20925 [adeB]) + J415_03490 [acrA]/J415_23870 [acrA]/J415_24600 [acrA] + tolC group (tolC, J415_03470 [oprM], J415_08795 [oprM], J415_18120 [oprM]).
  beta-Lactam antibiotics indirectly activates ampG and oppB group (oppB, oppD, J415_14630 [oppA], J415_19025 [oppA], J415_21260 [oppA], J415_14640 [oppC], J415_14650 [oppF]).
  oppB group indirectly activates J415_20175 [nagZ].
  ampG indirectly activates J415_20175 [nagZ].
  J415_11535 [ompC] activates beta-Lactam antibiotics.
  J415_20910 [adeS] indirectly activates J415_20925 [adeB].
  J415_20915 [adeR] indirectly activates J415_20925 [adeB].

Genes
  J415_13420: outer membrane protein F [K09476]
  J415_21485: outer membrane protein F [K09476]
  J415_11535: outer membrane porin protein C [K09475]
  ampG (J415_24855): muropeptide transporter [K08218]
  J415_20175: beta-hexosaminidase [K01207; EC 3.2.1.52]
  J415_14630: oligopeptide ABC transporter substrate-binding protein OppA [K15580]
  J415_19025: murein tripeptide ABC transporter periplasmic substrate-binding protein [K15580]
  J415_21260: putative extracellular solute-binding protein [K15580]
  oppB (J415_14635): oligopeptide transporter permease [K15581]
  J415_14640: oligopeptide ABC transporter permease OppC [K15582]
  oppD (J415_14645): oligopeptide transporter ATP-binding component [K15583]
  J415_14650: oligopeptide ABC transporter ATP-binding protein OppF [K10823]
  J415_03490: RND family efflux transporter MFP subunit [K03585]
  J415_23870: RND efflux membrane fusion protein [K03585]
  J415_24600: RND family efflux transporter MFP subunit [K03585]
  J415_17220: putative rnd superfamily protein [K18138]
  J415_23865: putative acridine efflux pump [K18138]
  J415_24605: multidrug efflux system protein AcrB [K18138]
  J415_03470: NodT family RND efflux system outer membrane lipoprotein [K18139]
  J415_08795: cation efflux system protein [K18139]
  J415_18120: NodT family RND efflux system outer membrane lipoprotein [K18139]
  J415_20910: two-component hybrid sensor and regulator [K18143; EC 2.7.13.3]
  J415_20915: two component transcriptional regulator [K18144]
  J415_20925: RND multidrug efflux transporter, Acriflavin resistance protein [K18146]
  tolC (J415_06785): outer membrane channel protein [K12340]
  mrcA (J415_05120): penicillin-binding protein 1a [K05366; EC 2.4.99.28, 3.4.16.4]
  J415_17315: penicillin-binding protein 2 [K05515; EC 3.4.16.4]
  J415_23305: penicillin-binding protein 2 [K05515; EC 3.4.16.4]
  J415_13950: cell division protein FtsI [K03587; EC 3.4.16.4]
  J415_26820: peptidoglycan synthase FtsI [K03587; EC 3.4.16.4]

This pathway is beta-Lactam resistance - Klebsiella michiganensis HKOPL1.
KEGG pathway koy01501
Class: Human Diseases > Drug resistance: antimicrobial
